One subsystem of Coproplasma_avistercoris_corn_gapFilled_adapted (ParkinsonLab/Chicken_microbiome), a genome-scale metabolic model of an organism or community that the file does not name: 5 reactions and 2 genes.

- ATP + Nicotinamide ribonucleotide <=> NAD + PPi in the cytosol. ATP:nicotinamide-nucleotide adenylyltransferase (EC 2.7.7.18), no gene assigned. KEGG R00137; MetaNetX MNXR95841.
- H+ + PRPP + Quinolinate => CO2 + PPi + Nicotinate ribonucleotide in the cytosol. Nicotinate-nucleotide:pyrophosphate phosphoribosyltransferase (carboxylating) (EC 2.4.2.19), encoded by k141_600_1704_868. KEGG R03348; MetaNetX MNXR101980.
- ATP + Nicotinate ribonucleotide <=> PPi + Deamido-NAD in the cytosol. ATP:nicotinamide-nucleotide adenylyltransferase (EC 2.7.7.18), no gene assigned. KEGG R03005; MetaNetX MNXR101978.
- ATP + NH3 + Deamido-NAD => 2 H+ + NAD + AMP + PPi in the cytosol. deamido-NAD+:ammonia ligase (AMP-forming) (EC 6.3.5.1), encoded by k141_533_8040_6124. KEGG R00189; MetaNetX MNXR101897.
- H2O + ATP + L-Glutamine + Deamido-NAD => 2 H+ + NAD + AMP + L-Glutamate + PPi in the cytosol. Deamido-NAD+:L-glutamine amido-ligase (AMP-forming) (EC 6.3.5.1), encoded by k141_533_8040_6124. KEGG R00257; MetaNetX MNXR97678.

Genes: k141_533_8040_6124, k141_600_1704_868

Subsystem: NAD biosynthesis from 2-amino-3-carboxymuconate semialdehyde